Primary bile acid biosynthesis in Coprobacter secundus subsp. similis
Subsystem of 2751153.3 (emmamglass/ProbioticsAndWomensHealth), a genome-scale metabolic model of Coprobacter secundus subsp. similis. It holds 4 reactions and 2 genes.
The model file names no subsystems; reactions are grouped by the subsystem or pathway that their identifiers have in BiGG, VMH, KEGG or MetaCyc, so a group may be only a fragment of its pathway.
Identifiers like bdo:EL88_06530 are KEGG genes, often of other species, which seem to stand in for this genome's matching genes.

reaction | equation | compartment | EC | gene rule | PMID
rxn02795_c: Glycochenodeoxycholate amidohydrolase | Glycochenodeoxycholate + H2O <=> Chenodiol + Glycine | cytosol | 3.5.1.24 | bdo:EL88_06530 or mmed:Mame_02196 | -
rxn04068_c: Glycocholate amidohydrolase | Glycocholate + H2O <=> Cholate + Glycine | cytosol | 3.5.1.24 | bdo:EL88_06530 or mmed:Mame_02196 | -
rxn02015_c: Taurocholate amidohydrolase | Taurocholate + H2O <=> Taurine + Cholate | cytosol | 3.5.1.24 | bdo:EL88_06530 or mmed:Mame_02196 | -
rxn02796_c: chenodeoxycholoyltaurine amidohydrolase | Taurochenodeoxycholate + H2O <=> Taurine + Chenodiol | cytosol | 3.5.1.24, 3.5.1.74 | bdo:EL88_06530 or mmed:Mame_02196 | -

Genes: bdo:EL88_06530, mmed:Mame_02196